Fructose and mannose metabolism in an organism or community that the file does not name
Subsystem of ModelinRefCondition_met_L_c (bgoli/cbmpy-dev), a genome-scale metabolic model of an organism or community that the file does not name. It holds 3 reactions.
The model file names no subsystems; reactions are grouped by the subsystem or pathway that their identifiers have in BiGG, VMH, KEGG or MetaCyc, so a group may be only a fragment of its pathway.

1. GDP-L-fucose synthase, EC 1.1.1.271
   H+ + Nicotinamide adenine dinucleotide phosphate - reduced + GDP-4-dehydro-6-deoxy-D-mannose -> Nicotinamide adenine dinucleotide phosphate + GDP-L-fucose  (cytosol)

2. D-Fructose 1-phosphate D-glyceraldehyde-3-phosphate-lyase, EC 4.1.2.13
   D-Fructose 1-phosphate <-> D-Glyceraldehyde + Dihydroxyacetone phosphate  (cytosol)

3. mannose-1-phosphate guanylyltransferase, EC 2.7.7.13
   H+ + GTP + D-Mannose 1-phosphate -> Diphosphate + GDP-D-mannose  (cytosol)